One subsystem of AGORA2 Staphylococcus epidermidis NIHLM057, a genome-scale metabolic model of Staphylococcus epidermidis NIHLM057, version 2.01: 176 reactions and 66 genes (part 1 of 2).

- 14-methyl-hexa-decanoyl-ACP + Coenzyme A ⇌ acyl carrier protein + fa12coa,Anteiso-C17:0 CoA Anteisoheptadecanoyl-CoA in the cytosol. 14-methyl-hexa-decanoyl-ACP[acyl-carrier-protein] transferase (EC 2.3.1.180), encoded by WP_002496453.1 or HMPREF9989_RS03695.
- 2-methylbutanoyl-CoA(4-) + acyl carrier protein ⇌ 2-methylbutanoyl-ACP,2-methylbutyryl-ACP + Coenzyme A in the cytosol. 2-methylbutanoyl-CoA[acyl-carrier-protein] transferase (EC 2.3.1.180), encoded by WP_002496453.1 or HMPREF9989_RS03695.
- 12-methyl-tetra-decanoyl-ACP + Coenzyme A ⇌ acyl carrier protein + fa4coa,Anteiso-C15:0 CoA Anteisopentadecanoyl-CoA in the cytosol. 12-methyl-tetra-decanoyl-ACP[acyl-carrier-protein] transferase (EC 2.3.1.180), encoded by HMPREF9989_RS03695 or WP_002496453.1.
- acyl carrier protein + isobutyryl-CoA(4-) ⇌ 2-methylpropionyl-ACP,isobutyryl-ACP + Coenzyme A in the cytosol. 2-methylpropionyl-CoA[acyl-carrier-protein] transferase (EC 2.3.1.180), encoded by WP_002496453.1 or HMPREF9989_RS03695.
- 14-methyl-pentadecanoyl-ACP + Coenzyme A ⇌ acyl carrier protein + fa6coa,Iso-C16:0 CoA Isohexadecanoyl-CoA in the cytosol. 14-methyl-pentadecanoyl-ACP[acyl-carrier-protein] transferase (EC 2.3.1.180), encoded by WP_002496453.1 or HMPREF9989_RS03695.
- 15-methyl-hexa-decanoyl-ACP + Coenzyme A ⇌ acyl carrier protein + fa11coa, Iso-C17:0 CoA Isoheptadecanoyl-CoA in the cytosol. 15-methyl-hexa-decanoyl-ACP[acyl-carrier-protein] transferase (EC 2.3.1.180), encoded by HMPREF9989_RS03695 or WP_002496453.1.
- 13-methyl-tetra-decanoyl-ACP + Coenzyme A ⇌ acyl carrier protein + fa3coa,Iso-C15:0 CoA Isopentadecanoyl-CoA in the cytosol. 13-methyl-tetra-decanoyl-ACP[acyl-carrier-protein] transferase (EC 2.3.1.180), encoded by HMPREF9989_RS03695 or WP_002496453.1.
- 12-methyl-tridecanoyl-ACP + Coenzyme A ⇌ acyl carrier protein + fa1coa,Iso-C14:0 CoA Isotetradecanoyl-CoA in the cytosol. 12-methyl-tridecanoyl-ACP[acyl-carrier-protein] transferase (EC 2.3.1.180), encoded by HMPREF9989_RS03695 or WP_002496453.1.
- acyl carrier protein + Isovaleryl-CoA ⇌ 3-methylbutanoyl-ACP,isovaleryl-ACP + Coenzyme A in the cytosol. 3-methylbutanoyl-CoA[acyl-carrier-protein] transferase (EC 2.3.1.180), encoded by HMPREF9989_RS03695 or WP_002496453.1.
- Coenzyme A + Palmitoyl-ACP (n-C16:0ACP) ⇌ acyl carrier protein + Palmitoyl-CoA (n-C16:0CoA) in the cytosol. hexadecanoyl-ACP[acyl-carrier-protein] transferase (EC 2.3.1.180), encoded by HMPREF9989_RS03695 or WP_002496453.1.
- Coenzyme A + Octadecanoyl-ACP (n-C18:0ACP) ⇌ acyl carrier protein + Stearoyl-CoA (n-C18:0CoA) in the cytosol. stearyl-ACP[acyl-carrier-protein] transferase (EC 2.3.1.180), encoded by HMPREF9989_RS03695 or WP_002496453.1.
- Coenzyme A + Myristoyl-ACP (n-C14:0ACP) ⇌ acyl carrier protein + Tetradecanoyl-CoA (n-C14:0CoA) in the cytosol. tetradecanoyl-ACP[acyl-carrier-protein] transferase (EC 2.3.1.180), encoded by WP_002496453.1 or HMPREF9989_RS03695.
- 1-tetradecanoyl-sn-glycerol 3-phosphate + Tetradecanoyl-CoA (n-C14:0CoA) → Coenzyme A + 1,2-ditetradecanoyl-sn-glycerol 3-phosphate in the cytosol. myristoyl-1-acylglycerol-3-phosphate O-acyltransferase (EC 2.3.1.51), encoded by HMPREF9989_RS06945 or WP_002446687.1.
- CTP + proton + 1,2-ditetradecanoyl-sn-glycerol 3-phosphate → CDP-1,2-ditetradecanoylglycerol + Diphosphate in the cytosol. CDP-diacylglycerol synthetase (n-C14:0) (EC 2.7.7.41), encoded by HMPREF9989_RS01500 or EQW00_RS07940 [WP_001829499.1].
- CDP-1,2-ditetradecanoylglycerol + Glycerol 3-phosphate → CMP + proton + Phosphatidylglycerophosphate (ditetradecanoyl, n-C14:0) in the cytosol. Phosphatidylglycerol synthase (n-C14:0) (EC 2.7.8.5), encoded by HMPREF9989_RS01365 or WP_002446313.1.
- 1-octadecanoyl-sn-glycerol 3-phosphate + Stearoyl-CoA (n-C18:0CoA) → Coenzyme A + 1,2-dioctadecanoyl-sn-glycerol 3-phosphate in the cytosol. stearoyl-1-acylglycerol-3-phosphate O-acyltransferase (EC 2.3.1.51), encoded by HMPREF9989_RS06945 or WP_002446687.1.
- CTP + proton + 1,2-dioctadecanoyl-sn-glycerol 3-phosphate → CDP-1,2-dioctadecanoylglycerol + Diphosphate in the cytosol. CDP-diacylglycerol synthetase (n-C18:0) (EC 2.7.7.41), encoded by EQW00_RS07940 [WP_001829499.1] or HMPREF9989_RS01500.
- CDP-1,2-dioctadecanoylglycerol + Glycerol 3-phosphate → CMP + proton + Phosphatidylglycerophosphate (dioctadecanoyl, n-C18:0) in the cytosol. Phosphatidylglycerol synthase (n-C18:0) (EC 2.7.8.5), encoded by WP_002446313.1 or HMPREF9989_RS01365.
- Water + Phosphatidylglycerophosphate (dioctadecanoyl, n-C18:0) → Phosphatidylglycerol (dioctadecanoyl, n-C18:0) + hydrogenphosphate in the cytosol. phosphatidylglycerol phosphate phosphatase (n-C18:0) (EC 3.1.3.27), no gene assigned.
- 2 Phosphatidylglycerol (dioctadecanoyl, n-C18:0) ⇌ cardiolipin (tetraoctadecanoyl, n-C18:0) + Glycerol in the cytosol. stearoyl-cardiolipin synthase (EC 2.7.8.-), encoded by HMPREF9989_RS09505 or HMPREF9989_RS01205.
- 2 Phosphatidylglycerol (ditetradecanoyl, n-C14:0) ⇌ cardiolipin (tetratetradecanoyl, n-C14:0) + Glycerol in the cytosol. myristoyl-cardiolipin synthase (EC 2.7.8.-), encoded by HMPREF9989_RS01205 or HMPREF9989_RS09505.
- 2 Phosphatidylglycerol (dihexadecanoyl, n-C16:0) ⇌ cardiolipin (tetrahexadecanoyl, n-C16:0) + Glycerol in the cytosol. palmitoyl-cardiolipin synthase (EC 2.7.8.-), encoded by HMPREF9989_RS01205 or HMPREF9989_RS09505.
- 2 Phosphatidylglycerol (12-methyl-tetradecanoyl, anteiso-C15) ⇌ cardiolipin (12-methyl-tetradecanoyl, anteiso-C15) + Glycerol in the cytosol. anteisopentadecanoyl-cardiolipin synthase (EC 2.7.8.-), encoded by HMPREF9989_RS01205 or HMPREF9989_RS09505.
- 2 Phosphatidylglycerol (14-methyl-hexadecanoyl, anteiso-C17) ⇌ cardiolipin (14-methyl-hexadecanoyl, anteiso-C17) + Glycerol in the cytosol. anteisoheptadecanoyl-cardiolipin synthase (EC 2.7.8.-), encoded by HMPREF9989_RS09505 or HMPREF9989_RS01205.
- 2 Phosphatidylglycerol (12-methyltridecanoyl, iso-C14) ⇌ cardiolipin (12-methyl-tridecanoyl, iso-C14) + Glycerol in the cytosol. isotetradecanoyl-cardiolipin synthase (EC 2.7.8.-), encoded by HMPREF9989_RS09505 or HMPREF9989_RS01205.
- 2 Phosphatidylglycerol (13-methyltetradecanoyl, iso-C15) ⇌ cardiolipin (13-methyl-tetradecanoyl, iso-C15) + Glycerol in the cytosol. isopentadecanoyl-cardiolipin synthase (EC 2.7.8.-), encoded by HMPREF9989_RS09505 or HMPREF9989_RS01205.
- 2 Phosphatidylglycerol (14-methylpentadecanoyl, iso-C16) ⇌ cardiolipin (14-methyl-pentadecanoyl, iso-C16) + Glycerol in the cytosol. isohexadecanoyl-cardiolipin synthase (EC 2.7.8.-), encoded by HMPREF9989_RS01205 or HMPREF9989_RS09505.
- 2 Phosphatidylglycerol (15-methyl-hexadecanoyl, iso-C17) ⇌ cardiolipin (15-methyl-hexadecanoyl, iso-C17) + Glycerol in the cytosol. isoheptadecanoyl-cardiolipin synthase (EC 2.7.8.-), encoded by HMPREF9989_RS01205 or HMPREF9989_RS09505.
- ATP + Glycerol → ADP + Glycerol 3-phosphate + proton in the cytosol. Glycerol Kinase (EC 2.7.1.30), encoded by HMPREF9989_RS01280 or WP_002446325.1.
- Dodecanoyl-ACP (n-C12:0ACP) + Glycerol 3-phosphate → 1-acyl-sn-glycerol 3-phosphate(2-) + acyl carrier protein in the cytosol. glycerol-3-phosphate acyltransferase (C12:0) (EC 2.3.1.15), encoded by plsY [WP_002439653.1] or (HMPREF9989_RS03700 and HMPREF9989_RS10470).
- 1-acyl-sn-glycerol 3-phosphate(2-) + Dodecanoyl-ACP (n-C12:0ACP) → acyl carrier protein + 1,2-didodecanoyl-sn-glycerol 3-phosphate in the cytosol. 1-tetradecanoyl-sn-glycerol 3-phosphate O-acyltransferase (n-C12:0) (EC 2.3.1.51), encoded by WP_002446687.1 or HMPREF9989_RS06945.
- CTP + proton + 1,2-didodecanoyl-sn-glycerol 3-phosphate → CDP-1,2-didodecanoylglycerol + Diphosphate in the cytosol. CDP-diacylglycerol synthetase (n-C12:0) (EC 2.7.7.41), encoded by HMPREF9989_RS01500 or EQW00_RS07940 [WP_001829499.1].
- CDP-1,2-didodecanoylglycerol + Glycerol 3-phosphate → CMP + proton + Phosphatidylglycerophosphate (didodecanoyl, n-C12:0) in the cytosol. Phosphatidylglycerol synthase (n-C12:0) (EC 2.7.8.5), encoded by HMPREF9989_RS01365 or WP_002446313.1.
- 1-acyl-sn-glycerol 3-phosphate(2-) + Water → laurate + Glycerol 3-phosphate + proton in the cytosol. Lysophospholipase L1 (2-acylglycerophosphotidate, n-C12:0) (EC 3.1.1.5), encoded by WP_002496796.1 or WP_002496218.1 or HMPREF9989_RS01270 or HMPREF9989_RS07105.
- Glycerol 3-phosphate + Myristoyl-ACP (n-C14:0ACP) → 1-tetradecanoyl-sn-glycerol 3-phosphate + acyl carrier protein in the cytosol. glycerol-3-phosphate acyltransferase (C14:0) (EC 2.3.1.15), encoded by plsY [WP_002439653.1] or (HMPREF9989_RS03700 and HMPREF9989_RS10470).
- 1-tetradecanoyl-sn-glycerol 3-phosphate + Myristoyl-ACP (n-C14:0ACP) → acyl carrier protein + 1,2-ditetradecanoyl-sn-glycerol 3-phosphate in the cytosol. 1-tetradecanoyl-sn-glycerol 3-phosphate O-acyltransferase (n-C14:0) (EC 2.3.1.51), encoded by HMPREF9989_RS06945 or WP_002446687.1.
- 1-tetradecanoyl-sn-glycerol 3-phosphate + Water → Glycerol 3-phosphate + proton + tetradecanoate (n-C14:0) in the cytosol. Lysophospholipase L1 (2-acylglycerophosphotidate, n-C14:0) (EC 3.1.1.5), encoded by HMPREF9989_RS07105 or WP_002496218.1 or HMPREF9989_RS01270 or WP_002496796.1.
- Glycerol 3-phosphate + cis-tetradec-7-enoyl-[acyl-carrier protein] (n-C14:1) → 1-tetradec-7-enoyl-sn-glycerol 3-phosphate + acyl carrier protein in the cytosol. glycerol-3-phosphate acyltransferase (C14:1) (EC 2.3.1.15), encoded by plsY [WP_002439653.1] or (HMPREF9989_RS10470 and HMPREF9989_RS03700).
- 1-tetradec-7-enoyl-sn-glycerol 3-phosphate + cis-tetradec-7-enoyl-[acyl-carrier protein] (n-C14:1) → acyl carrier protein + 1,2-ditetradec-7-enoyl-sn-glycerol 3-phosphate in the cytosol. 1-tetradec-7-enoyl-sn-glycerol 3-phosphate O-acyltransferase (n-C14:1) (EC 2.3.1.51), encoded by HMPREF9989_RS06945 or WP_002446687.1.
- CTP + proton + 1,2-ditetradec-7-enoyl-sn-glycerol 3-phosphate → CDP-1,2-ditetradec-7-enoylglycerol + Diphosphate in the cytosol. CDP-diacylglycerol synthetase (n-C14:1) (EC 2.7.7.41), encoded by EQW00_RS07940 [WP_001829499.1] or HMPREF9989_RS01500.
- CDP-1,2-ditetradec-7-enoylglycerol + Glycerol 3-phosphate → CMP + proton + Phosphatidylglycerophosphate (ditetradec-7-enoyl, n-C14:1) in the cytosol. Phosphatidylglycerol synthase (n-C14:1) (EC 2.7.8.5), encoded by HMPREF9989_RS01365 or WP_002446313.1.
- 1-tetradec-7-enoyl-sn-glycerol 3-phosphate + Water → Glycerol 3-phosphate + proton + tetradecenoate (n-C14:1) in the cytosol. Lysophospholipase L1 (2-acylglycerophosphotidate, n-C14:1) (EC 3.1.1.5), encoded by HMPREF9989_RS07105 or WP_002496796.1 or WP_002496218.1 or HMPREF9989_RS01270.
- Glycerol 3-phosphate + Palmitoyl-ACP (n-C16:0ACP) → 1-hexadecanoyl-sn-glycerol 3-phosphate + acyl carrier protein in the cytosol. glycerol-3-phosphate acyltransferase (C16:0) (EC 2.3.1.15), encoded by plsY [WP_002439653.1] or (HMPREF9989_RS03700 and HMPREF9989_RS10470).
- 1-hexadecanoyl-sn-glycerol 3-phosphate + Palmitoyl-CoA (n-C16:0CoA) → Coenzyme A + 1,2-dihexadecanoyl-sn-glycerol 3-phosphate in the cytosol. palmitoyl-1-acylglycerol-3-phosphate O-acyltransferase (EC 2.3.1.51), encoded by WP_002446687.1 or HMPREF9989_RS06945.
- CTP + proton + 1,2-dihexadecanoyl-sn-glycerol 3-phosphate → CDP-1,2-dihexadecanoylglycerol + Diphosphate in the cytosol. CDP-diacylglycerol synthetase (n-C16:0) (EC 2.7.7.41), encoded by EQW00_RS07940 [WP_001829499.1] or HMPREF9989_RS01500.
- CDP-1,2-dihexadecanoylglycerol + Glycerol 3-phosphate → CMP + proton + Phosphatidylglycerophosphate (dihexadecanoyl, n-C16:0) in the cytosol. Phosphatidylglycerol synthase (n-C16:0) (EC 2.7.8.5), encoded by HMPREF9989_RS01365 or WP_002446313.1.
- 1-hexadecanoyl-sn-glycerol 3-phosphate + Palmitoyl-ACP (n-C16:0ACP) → acyl carrier protein + 1,2-dihexadecanoyl-sn-glycerol 3-phosphate in the cytosol. 1-hexadecanoyl-sn-glycerol 3-phosphate O-acyltransferase (n-C16:0) (EC 2.3.1.51), encoded by HMPREF9989_RS06945 or WP_002446687.1.
- 1-hexadecanoyl-sn-glycerol 3-phosphate + Water → Glycerol 3-phosphate + proton + Hexadecanoate (n-C16:0) in the cytosol. Lysophospholipase L1 (2-acylglycerophosphotidate, n-C16:0) (EC 3.1.1.5), encoded by HMPREF9989_RS07105 or HMPREF9989_RS01270 or WP_002496218.1 or WP_002496796.1.
- Glycerol 3-phosphate + cis-hexadec-9-enoyl-[acyl-carrier protein] (n-C16:1) → 1-hexadec-9-enoyl-sn-glycerol 3-phosphate + acyl carrier protein in the cytosol. glycerol-3-phosphate acyltransferase (C16:1) (EC 2.3.1.15), encoded by plsY [WP_002439653.1] or (HMPREF9989_RS03700 and HMPREF9989_RS10470).
- 1-hexadec-9-enoyl-sn-glycerol 3-phosphate + cis-hexadec-9-enoyl-[acyl-carrier protein] (n-C16:1) → acyl carrier protein + 1,2-dihexadec-9-enoyl-sn-glycerol 3-phosphate in the cytosol. 1-hexadec-7-enoyl-sn-glycerol 3-phosphate O-acyltransferase (n-C16:1) (EC 2.3.1.51), encoded by HMPREF9989_RS06945 or WP_002446687.1.
- CTP + proton + 1,2-dihexadec-9-enoyl-sn-glycerol 3-phosphate → CDP-1,2-dihexadec-9-enoylglycerol + Diphosphate in the cytosol. CDP-diacylglycerol synthetase (n-C16:1) (EC 2.7.7.41), encoded by HMPREF9989_RS01500 or EQW00_RS07940 [WP_001829499.1].
- CDP-1,2-dihexadec-9-enoylglycerol + Glycerol 3-phosphate → CMP + proton + Phosphatidylglycerophosphate (dihexadec-9-enoyl, n-C16:1) in the cytosol. Phosphatidylglycerol synthase (n-C16:1) (EC 2.7.8.5), encoded by WP_002446313.1 or HMPREF9989_RS01365.
- 1-hexadec-9-enoyl-sn-glycerol 3-phosphate + Water → Glycerol 3-phosphate + proton + Hexadecenoate (n-C16:1) in the cytosol. Lysophospholipase L1 (2-acylglycerophosphotidate, n-C16:1) (EC 3.1.1.5), encoded by HMPREF9989_RS07105 or WP_002496218.1 or HMPREF9989_RS01270 or WP_002496796.1.
- Glycerol 3-phosphate + Octadecanoyl-ACP (n-C18:0ACP) → 1-octadecanoyl-sn-glycerol 3-phosphate + acyl carrier protein in the cytosol. glycerol-3-phosphate acyltransferase (C18:0) (EC 2.3.1.15), encoded by plsY [WP_002439653.1] or (HMPREF9989_RS10470 and HMPREF9989_RS03700).
- 1-octadecanoyl-sn-glycerol 3-phosphate + Octadecanoyl-ACP (n-C18:0ACP) → acyl carrier protein + 1,2-dioctadecanoyl-sn-glycerol 3-phosphate in the cytosol. 1-octadecanoyl-sn-glycerol 3-phosphate O-acyltransferase (n-C18:0) (EC 2.3.1.51), encoded by HMPREF9989_RS06945 or WP_002446687.1.
- Water + 1,2-dioctadecanoyl-sn-glycerol 3-phosphate → 1,2-Diacyl-sn-glycerol (dioctadecanoyl, n-C18:0) + hydrogenphosphate in the cytosol. Phosphatidate phosphatase (n-C18:0) (EC 3.1.3.4), no gene assigned.
- 1,2-Diacyl-sn-glycerol (dioctadecanoyl, n-C18:0) + ATP → ADP + proton + 1,2-dioctadecanoyl-sn-glycerol 3-phosphate in the cytosol. diacylglycerol kinase (n-C18:0) (EC 2.7.1.107), encoded by WP_002446556.1 or WP_002497013.1 or HMPREF9989_RS08210.
- 1-octadecanoyl-sn-glycerol 3-phosphate + Water → Glycerol 3-phosphate + proton + octadecanoate (n-C18:0) in the cytosol. Lysophospholipase L1 (2-acylglycerophosphotidate, n-C18:0) (EC 3.1.1.5), encoded by WP_002496796.1 or WP_002496218.1 or HMPREF9989_RS01270 or HMPREF9989_RS07105.
- Glycerol 3-phosphate + cis-octadec-11-enoyl-[acyl-carrier protein] (n-C18:1) → 1-octadec-11-enoyl-sn-glycerol 3-phosphate + acyl carrier protein in the cytosol. glycerol-3-phosphate acyltransferase (C18:1) (EC 2.3.1.15), encoded by plsY [WP_002439653.1] or (HMPREF9989_RS03700 and HMPREF9989_RS10470).
- 1-octadec-11-enoyl-sn-glycerol 3-phosphate + cis-octadec-11-enoyl-[acyl-carrier protein] (n-C18:1) → acyl carrier protein + 1,2-dioctadec-11-enoyl-sn-glycerol 3-phosphate in the cytosol. 1-octadec-7-enoyl-sn-glycerol 3-phosphate O-acyltransferase (n-C18:1) (EC 2.3.1.51), encoded by WP_002446687.1 or HMPREF9989_RS06945.
- CTP + proton + 1,2-dioctadec-11-enoyl-sn-glycerol 3-phosphate → CDP-1,2-dioctadec-11-enoylglycerol + Diphosphate in the cytosol. CDP-diacylglycerol synthetase (n-C18:1) (EC 2.7.7.41), encoded by EQW00_RS07940 [WP_001829499.1] or HMPREF9989_RS01500.
- CDP-1,2-dioctadec-11-enoylglycerol + Glycerol 3-phosphate → CMP + proton + Phosphatidylglycerophosphate (dioctadec-11-enoyl, n-C18:1) in the cytosol. Phosphatidylglycerol synthase (n-C18:1) (EC 2.7.8.5), encoded by WP_002446313.1 or HMPREF9989_RS01365.
- 1-octadec-11-enoyl-sn-glycerol 3-phosphate + Water → Glycerol 3-phosphate + proton + octadecenoate (n-C18:1) in the cytosol. Lysophospholipase L1 (2-acylglycerophosphotidate, n-C18:1) (EC 3.1.1.5), encoded by HMPREF9989_RS01270 or WP_002496218.1 or WP_002496796.1 or HMPREF9989_RS07105.
- fa4coa,Anteiso-C15:0 CoA Anteisopentadecanoyl-CoA + Glycerol 3-phosphate + proton → 1-anteisopentadecanoyl-sn-glycerol 3-phosphate (12-methyl-tetradecanoyl, anteiso-C15) + Coenzyme A in the cytosol. anteisopentadecanoyl-glycerol-3-phosphate O-acyltransferase (EC 2.3.1.15), encoded by plsY [WP_002439653.1] or (HMPREF9989_RS10470 and HMPREF9989_RS03700).
- 1-anteisopentadecanoyl-sn-glycerol 3-phosphate (12-methyl-tetradecanoyl, anteiso-C15) + fa4coa,Anteiso-C15:0 CoA Anteisopentadecanoyl-CoA → Coenzyme A + proton + 1,2-dianteisopentadecanoyl-sn-glycerol 3-phosphate (12-methyl-tetradecanoyl, anteiso-C15) in the cytosol. anteisopentadecanoyl-1-acylglycerol-3-phosphate O-acyltransferase (EC 2.3.1.51), encoded by WP_002446687.1 or HMPREF9989_RS06945.
- CTP + proton + 1,2-dianteisopentadecanoyl-sn-glycerol 3-phosphate (12-methyl-tetradecanoyl, anteiso-C15) → CDP-1,2-dianteisopentadecanoylglycerol (12-methyl-tetradecanoyl, anteiso-C15) + Diphosphate in the cytosol. anteisopentadecanoyl-phosphatidate cytidylyltransferase (EC 2.7.7.41), encoded by EQW00_RS07940 [WP_001829499.1] or HMPREF9989_RS01500.
- CDP-1,2-dianteisopentadecanoylglycerol (12-methyl-tetradecanoyl, anteiso-C15) + Glycerol 3-phosphate → CMP + proton + Phosphatidylglycerophosphate (12-methyl-tetradecanoyl, anteiso-C15) in the cytosol. anteisopentadecanoyl-CDPdiacylglycerolsn-glycerol-3-phosphate 3-phosphatidyltransferase (EC 2.7.8.5), encoded by HMPREF9989_RS01365 or WP_002446313.1.
- fa12coa,Anteiso-C17:0 CoA Anteisoheptadecanoyl-CoA + Glycerol 3-phosphate → 1-anteisoheptadecanoyl-sn-glycerol 3-phosphate (14-methyl-hexadecanoyl, anteiso-C17) + Coenzyme A in the cytosol. anteisoheptadecanoyl-glycerol-3-phosphate O-acyltransferase (EC 2.3.1.15), encoded by plsY [WP_002439653.1] or (HMPREF9989_RS03700 and HMPREF9989_RS10470).
- 1-anteisoheptadecanoyl-sn-glycerol 3-phosphate (14-methyl-hexadecanoyl, anteiso-C17) + fa12coa,Anteiso-C17:0 CoA Anteisoheptadecanoyl-CoA → Coenzyme A + 1,2-dianteisoheptadecanoyl-sn-glycerol 3-phosphate (14-methyl-hexadecanoyl, anteiso-C17) in the cytosol. anteisoheptadecanoyl-1-acylglycerol-3-phosphate O-acyltransferase (EC 2.3.1.51), encoded by WP_002446687.1 or HMPREF9989_RS06945.
- CTP + proton + 1,2-dianteisoheptadecanoyl-sn-glycerol 3-phosphate (14-methyl-hexadecanoyl, anteiso-C17) → CDP-1,2-dianteisoheptadecanoylglycerol (14-methyl-hexadecanoyl, anteiso-C17) + Diphosphate in the cytosol. anteisoheptadecanoyl-phosphatidate cytidylyltransferase (EC 2.7.7.41), encoded by HMPREF9989_RS01500 or EQW00_RS07940 [WP_001829499.1].
- CDP-1,2-dianteisoheptadecanoylglycerol (14-methyl-hexadecanoyl, anteiso-C17) + Glycerol 3-phosphate → CMP + proton + Phosphatidylglycerophosphate (14-methyl-hexadecanoyl, anteiso-C17) in the cytosol. anteisoheptadecanoyl-CDPdiacylglycerolsn-glycerol-3-phosphate 3-phosphatidyltransferase (EC 2.7.8.5), encoded by WP_002446313.1 or HMPREF9989_RS01365.
- Water + Phosphatidylglycerophosphate (14-methyl-hexadecanoyl, anteiso-C17) → Phosphatidylglycerol (14-methyl-hexadecanoyl, anteiso-C17) + hydrogenphosphate in the cytosol. anteisoheptadecanoyl-Phosphatidylglycerophosphate phosphohydrolase (EC 3.1.3.27), no gene assigned.
- CDP-1,2-dianteisoheptadecanoylglycerol (14-methyl-hexadecanoyl, anteiso-C17) + L-serine → CMP + proton + Phosphatidylserine (14-methyl-hexadecanoyl, anteiso-C17) in the cytosol. anteisoheptadecanoyl-CDPdiacylglycerol-serine O-phosphatidyltransferase (EC 2.7.8.8), no gene assigned.
- proton + Phosphatidylserine (14-methyl-hexadecanoyl, anteiso-C17) → Carbon dioxide + Phosphatidylethanolamine (14-methyl-hexadecanoyl, anteiso-C17) in the cytosol. anteisoheptadecanoyl-phosphatidylserine decarboxylase (EC 4.1.1.65), no gene assigned.
- Water + 1,2-dianteisoheptadecanoyl-sn-glycerol 3-phosphate (14-methyl-hexadecanoyl, anteiso-C17) → 1,2-Dianteisoheptadecanoyl-sn-glycerol + hydrogenphosphate in the cytosol. anteisoheptadecanoyl-phosphatidic acid phosphatase (EC 3.1.3.4), no gene assigned.
- 1,2-Dianteisoheptadecanoyl-sn-glycerol + UDPglucose ⇌ proton + Monoglucosyl-1,2 dianteisoheptadecanoylglycerol + UDP in the cytosol. anteisoheptadecanoyl-UDP-glucosyltransferase (monoglucosyl), encoded by HMPREF9989_RS04610.
- Monoglucosyl-1,2 dianteisoheptadecanoylglycerol + UDPglucose ⇌ Diglucosyl-1,2 dianteisoheptadecanoylglycerol + proton + UDP in the cytosol. anteisoheptadecanoyl-UDP-glucosyltransferase (diglucosyl), encoded by HMPREF9989_RS04610.
- 1,2-Dianteisoheptadecanoyl-sn-glycerol + ATP → ADP + proton + 1,2-dianteisoheptadecanoyl-sn-glycerol 3-phosphate (14-methyl-hexadecanoyl, anteiso-C17) in the cytosol. anteisoheptadecanoyl-Diacylglycerol kinase (EC 2.7.1.107), encoded by WP_002446556.1 or WP_002497013.1 or HMPREF9989_RS08210.
- Glycerol 3-phosphate + proton + fa1coa,Iso-C14:0 CoA Isotetradecanoyl-CoA → 1-isotetradecanoyl-sn-glycerol 3-phosphate (12-methyl-tridecanoyl, iso-C14) + Coenzyme A in the cytosol. isotetradecanoyl-glycerol-3-phosphate O-acyltransferase (EC 2.3.1.15), encoded by plsY [WP_002439653.1] or (HMPREF9989_RS10470 and HMPREF9989_RS03700).
- 1-isotetradecanoyl-sn-glycerol 3-phosphate (12-methyl-tridecanoyl, iso-C14) + fa1coa,Iso-C14:0 CoA Isotetradecanoyl-CoA → Coenzyme A + proton + 1,2-diisotetradecanoyl-sn-glycerol 3-phosphate (12-methyl-tridecanoyl, iso-C14) in the cytosol. isotetradecanoyl-1-acylglycerol-3-phosphate O-acyltransferase (EC 2.3.1.51), encoded by HMPREF9989_RS06945 or WP_002446687.1.
- CTP + proton + 1,2-diisotetradecanoyl-sn-glycerol 3-phosphate (12-methyl-tridecanoyl, iso-C14) → CDP-1,2-diisotetradecanoylglycerol (12-methyl-tridecanoyl, iso-C14) + Diphosphate in the cytosol. isotetradecanoyl-phosphatidate cytidylyltransferase (EC 2.7.7.41), encoded by EQW00_RS07940 [WP_001829499.1] or HMPREF9989_RS01500.
- CDP-1,2-diisotetradecanoylglycerol (12-methyl-tridecanoyl, iso-C14) + Glycerol 3-phosphate → CMP + proton + Phosphatidylglycerophosphate (12-methyltridecanoyl, iso-C14) in the cytosol. isotetradecanoyl-CDPdiacylglycerolsn-glycerol-3-phosphate 3-phosphatidyltransferase (EC 2.7.8.5), encoded by HMPREF9989_RS01365 or WP_002446313.1.
- Glycerol 3-phosphate + proton + fa3coa,Iso-C15:0 CoA Isopentadecanoyl-CoA → 1-isopentadecanoyl-sn-glycerol 3-phosphate (13-methyl-tetradecanoyl, iso-C15) + Coenzyme A in the cytosol. isopentadecanoyl-glycerol-3-phosphate O-acyltransferase (EC 2.3.1.15), encoded by plsY [WP_002439653.1] or (HMPREF9989_RS03700 and HMPREF9989_RS10470).
- 1-isopentadecanoyl-sn-glycerol 3-phosphate (13-methyl-tetradecanoyl, iso-C15) + fa3coa,Iso-C15:0 CoA Isopentadecanoyl-CoA → Coenzyme A + proton + 1,2-diisopentadecanoyl-sn-glycerol 3-phosphate (13-methyl-tetradecanoyl, iso-C15) in the cytosol. isopentadecanoyl-1-acylglycerol-3-phosphate O-acyltransferase (EC 2.3.1.51), encoded by HMPREF9989_RS06945 or WP_002446687.1.
- CTP + proton + 1,2-diisopentadecanoyl-sn-glycerol 3-phosphate (13-methyl-tetradecanoyl, iso-C15) → CDP-1,2-diisopentadecanoylglycerol (13-methyl-tetradecanoyl, iso-C15) + Diphosphate in the cytosol. isopentadecanoyl-phosphatidate cytidylyltransferase (EC 2.7.7.41), encoded by HMPREF9989_RS01500 or EQW00_RS07940 [WP_001829499.1].
- CDP-1,2-diisopentadecanoylglycerol (13-methyl-tetradecanoyl, iso-C15) + Glycerol 3-phosphate → CMP + proton + Phosphatidylglycerophosphate (13-methyltetradecanoyl, iso-C15) in the cytosol. isopentadecanoyl-CDPdiacylglycerolsn-glycerol-3-phosphate 3-phosphatidyltransferase (EC 2.7.8.5), encoded by HMPREF9989_RS01365 or WP_002446313.1.
- Glycerol 3-phosphate + proton + fa6coa,Iso-C16:0 CoA Isohexadecanoyl-CoA → 1-isohexadecanoyl-sn-glycerol 3-phosphate (14-methyl-pentadecanoyl, iso-C16) + Coenzyme A in the cytosol. isohexadecanoyl-glycerol-3-phosphate O-acyltransferase (EC 2.3.1.15), encoded by plsY [WP_002439653.1] or (HMPREF9989_RS03700 and HMPREF9989_RS10470).

Subsystem: Glycerophospholipid metabolism